Transport, Outer Membrane in an organism or community that the file does not name
Subsystem of SRR9275175.asm1 (Gibbons-Lab/2021_microbiome_course_data), a genome-scale metabolic model of an organism or community that the file does not name. It holds 50 reactions and 10 genes.
The model file names no subsystems; reactions are grouped by the subsystem or pathway that their identifiers have in BiGG, VMH, KEGG or MetaCyc, so a group may be only a fragment of its pathway.

reaction | equation | compartment | EC | gene rule | PMID
2 5 diketo D gluconate transport via diffusion  extracellular to periplasm | 2,5-diketo-D-gluconate [extracellular space] <=> 2,5-diketo-D-gluconate [periplasm] | several | - | - | -
Ketogluconate transport via diffusion  extracellular to periplasm | 2-Dehydro-D-gluconate [extracellular space] <=> 2-Dehydro-D-gluconate [periplasm] | several | - | - | -
3-methylbutanoic acid transport via diffusion (extracellular to periplasm) | 3-Methylbutanoic acid [extracellular space] <=> 3-Methylbutanoic acid [periplasm] | several | - | k141_1_1 | -
4-hydroxybenzaldehyde transport via diffusion (extracellular to periplasm) | 4-Hydroxybenzaldehyde [extracellular space] <=> 4-Hydroxybenzaldehyde [periplasm] | several | - | k141_1_1 | -
4-Hydroxybenzoate transport (extracellular) | 4-Hydroxybenzoate [extracellular space] <=> 4-Hydroxybenzoate [periplasm] | several | - | k141_1_1 | -
4 Oxopentanoate transport via diffusion | 4 Oxopentanoate [extracellular space] <=> 4 Oxopentanoate [periplasm] | several | - | - | -
Ampicilin transport  extracellular | Ampicillin [extracellular space] <=> Ampicillin [periplasm] | several | - | - | -
Arsenate transporter (extracellular to periplasm) | Arsenate [extracellular space] <=> Arsenate [periplasm] | several | - | k141_1_1 | -
Benzoate transport via diffusion (extracellular to periplasm) | Benzoate [extracellular space] <=> Benzoate [periplasm] | several | - | k141_1_1 | -
L Carnosine transport via diffusion  extracellular to periplasm | L-Carnosine [extracellular space] <=> L-Carnosine [periplasm] | several | - | - | -
Chloramphenicol transport via TolC system | Chloramphenicol [periplasm] + H+ [periplasm] => Chloramphenicol [extracellular space] + H+ [cytosol] | several | - | k141_123_34 or (k141_145_51 and k141_99_119) or (k141_145_50 and k141_88_112 and k141_99_119) | -
Co transport via diffusion (extracellular to periplasm) | Carbon monoxide [extracellular space] <=> Carbon monoxide [periplasm] | several | - | none (spontaneous) | -
Cromate transport via diffusion (extracellular to periplasm) | Chromate [extracellular space] <=> Chromate [periplasm] | several | - | k141_1_1 | -
Doxorubicin transport via TolC system | Doxorubicin [periplasm] + H+ [periplasm] => Doxorubicin [extracellular space] + H+ [cytosol] | several | - | k141_145_51 and k141_99_119 | -
Ferric-dicitrate transport via ton system (extracellular) | Fe(III)dicitrate [extracellular space] + H+ [periplasm] => Fe(III)dicitrate [periplasm] + H+ [cytosol] | several | - | k141_164_18 | -
Fe-enterobactin transport via ton system (extracellular) | Fe-enterobactin [extracellular space] + H+ [periplasm] => Fe-enterobactin [periplasm] + H+ [cytosol] | several | - | k141_137_39 | -
Fusidic acid transport via TolC system | Fusidic acid [periplasm] + H+ [periplasm] => Fusidic acid [extracellular space] + H+ [cytosol] | several | - | k141_145_51 and k141_99_119 | -
Guanine transport via diffusion (extracellular to periplasm) | Guanine [extracellular space] <=> Guanine [periplasm] | several | - | k141_1_1 | -
Bicarbonate transport via diffusion (extracellular to periplasm) | Bicarbonate [extracellular space] <=> Bicarbonate [periplasm] | several | - | - | -
Heptanoate transport via diffusion  extracellular to periplasm | Heptanoate [extracellular space] => Heptanoate [periplasm] | several | - | - | -
Isobutyrate transport via diffusion (extracellular to periplasm) | Isobutyrate [extracellular space] <=> Isobutyrate [periplasm] | several | - | k141_1_1 | -
L-cysteate transport via ABC system  (extracellular to periplasm) | L-Cysteate [extracellular space] <=> L-Cysteate [periplasm] | several | - | k141_1_1 | -
Maltohexaose transport via diffusion (extracellular to periplasm) irreversible | Maltohexaose [extracellular space] => Maltohexaose [periplasm] | several | - | - | -
MaltoseMaltotriose transport via diffusion (extracellular to periplasm) irreversible | Maltose [extracellular space] => Maltose [periplasm] | several | - | - | -
1-O-methyl-Beta-D-glucuronate via diffusion (extracellular) | 1-O-methyl-Beta-D-glucuronate [extracellular space] <=> 1-O-methyl-Beta-D-glucuronate [periplasm] | several | - | - | -
M xylene  outer membrane porin transport | M-Xylene [extracellular space] <=> M-Xylene [periplasm] | several | - | - | -
Nitrogen exchange, diffusion (extra-organism to periplasm) | Nitrogen [extracellular space] <=> Nitrogen [periplasm] | several | - | k141_1_1 | -
Oxalate:Formate antiporter (extracellular to periplasm) | Oxalate [extracellular space] <=> Oxalate [periplasm] | several | - | k141_1_1 | -
7 Phenylheptanoic acid transport via diffusion  extracellular to periplasm | 7 Phenylheptanoic acid [extracellular space] => 7 Phenylheptanoic acid [periplasm] | several | - | - | -
6 Phenylhexanoic transport via diffusion  extracellular to periplasm | 6 Phenylhexanoic acid [extracellular space] => 6 Phenylhexanoic acid [periplasm] | several | - | - | -
8 Phenyloctanoic acid transport via diffusion  extracellular to periplasm | 8 Phenyloctanoic acid [extracellular space] => 8 Phenyloctanoic acid [periplasm] | several | - | - | -
5 Phenylvaleric acid transport via diffusion  extracellular to periplasm | 5 phenylvaleric acid [extracellular space] => 5 phenylvaleric acid [periplasm] | several | - | - | -
Propanol transport via diffusion (extracellular to periplasm) | 1-Propanol [extracellular space] <=> 1-Propanol [periplasm] | several | - | k141_1_1 | -
Pentanoate transport via diffusion (extracellular to periplasm) | Pentanoate [extracellular space] <=> Pentanoate [periplasm] | several | - | k141_1_1 | -
P xylene  outer membrane porin transport | P-methyltoluene [extracellular space] <=> P-methyltoluene [periplasm] | several | - | - | -
R 3 Hydroxy acid transport diffusion C50  extracellular to periplasm | 3 Hydroxypentanoic acid [periplasm] <=> 3 Hydroxypentanoic acid [extracellular space] | several | - | - | -
R 3 Hydroxy acid transport diffusion C70  extracellular to periplasm | 3 hydroxyheptanoic acid [periplasm] <=> 3 hydroxyheptanoic acid [extracellular space] | several | - | - | -
R 3 Hydroxyphenyl acid transport diffusion C50  extracellularperiplasm | 3 Hydroxy 5 phenylpentanoic acic [periplasm] <=> 3 Hydroxy 5 phenylpentanoic acic [extracellular space] | several | - | - | -
R 3 Hydroxyphenyl acid transport diffusion C60  extracellularperiplasm | 3 Hydroxy 6 phenylhexanoic acid [periplasm] <=> 3 Hydroxy 6 phenylhexanoic acid [extracellular space] | several | - | - | -
R 3 Hydroxyphenyl acid transport diffusion C70  extracellularperiplasm | 3 Hydroxy 7 phenylheptanoic acid [periplasm] <=> 3 Hydroxy 7 phenylheptanoic acid [extracellular space] | several | - | - | -
R 3 Hydroxyphenyl acid transport diffusion C80  extracellularperiplasm | 3 Hydroxy 8 phenyloctanoic acid [periplasm] <=> 3 Hydroxy 8 phenyloctanoic acid [extracellular space] | several | - | - | -
Salmochelin S4 Fe III transport via ton system extracellular | H+ [periplasm] + Salmochelin-S4-Fe-III [extracellular space] => H+ [cytosol] + Salmochelin-S4-Fe-III [periplasm] | several | - | k141_164_18 or k141_17_26 | -
Siroheme ton dependend transport system  extracellular to periplasm | H+ [periplasm] + Siroheme [extracellular space] => H+ [cytosol] + Siroheme [periplasm] | several | - | k141_125_102 | -
Trinitrotoluene transport via diffusion  extracellular to periplasm  irreversible | 2 4 6 Trinitrotoluene [extracellular space] => 2 4 6 Trinitrotoluene [periplasm] | several | - | - | -
Toluene  outer membrane porin transport | Toluene [extracellular space] <=> Toluene [periplasm] | several | - | k141_1_1 | -
Tetracycline transport via TolC system | H+ [periplasm] + Tetracycline [periplasm] => H+ [cytosol] + Tetracycline [extracellular space] | several | - | k141_123_34 or (k141_145_51 and k141_99_119) or (k141_145_50 and k141_88_112 and k141_99_119) | -
Novobiocin transport via diffusion (extracellular to periplasm) | Novobiocin [extracellular space] <=> Novobiocin [periplasm] | several | - | none (spontaneous) | -
Novobiocin transport via TolC system | H+ [periplasm] + Novobiocin [periplasm] => H+ [cytosol] + Novobiocin [extracellular space] | several | - | k141_145_51 and k141_99_119 | -
Protoheme transport irreversible out via diffusion (periplasm to extracellular) | Protoheme [periplasm] => Protoheme [extracellular space] | several | - | - | -
Heme ton dependend transport system  extracellular to periplasm | H+ [periplasm] + Protoheme [extracellular space] => H+ [cytosol] + Protoheme [periplasm] | several | - | k141_125_102 | -